Vitamins and Cofactor Biosynthesis in an organism or community that the file does not name
Subsystem of ModelinRefCondition_fprica (SystemsBioinformatics/cbmpy), a genome-scale metabolic model of an organism or community that the file does not name. It holds 4 reactions.
The model file names no subsystems; reactions are grouped by the subsystem or pathway that their identifiers have in BiGG, VMH, KEGG or MetaCyc, so a group may be only a fragment of its pathway.

1. cob(II)yrinic acid a,c-diamide reductase (CYRDAR)
   NADH + 2 Cob(II)yrinate a,c diamide => H+ + NAD+ + 2 Cob(I)yrinate a,c diamide  (cytosol)

2. phosphopantothenate-cysteine ligase (PPNCL), EC 6.3.2.5
   CTP + L-Cysteine + D-4'-Phosphopantothenate => H+ + Phosphate + CDP + N-((R)-4-Phosphopantothenoyl)-L-cysteine  (cytosol)

3. adenosylcobinamide-phosphate synthase (ADCPS2), EC 6.3.1.10
   ATP + Adenosyl cobyrinate hexaamide, Adenosylcobyric acid + D-1-Aminopropan-2-ol O-phosphate => ADP + H+ + Adenosyl cobinamide phosphate + Phosphate  (cytosol)

4. adenosylcobinamide-phosphate synthase (ADCPS1), EC 6.3.1.10
   ATP + Adenosyl cobyrinate hexaamide, Adenosylcobyric acid + 1-Aminopropan-2-ol => ADP + H+ + Phosphate + Adenosyl cobinamide  (cytosol)